One subsystem of 1089544.3 (emmamglass/ProbioticsAndWomensHealth), a genome-scale metabolic model of Amycolatopsis benzoatilytica AK 16/65: 17 reactions and 39 genes.
The model file names no subsystems; reactions are grouped by the subsystem or pathway that their identifiers have in BiGG, VMH, KEGG or MetaCyc, so a group may be only a fragment of its pathway.
Gene identifiers with a prefix, such as ful:C4N20_13790, appear to be sequence matches in KEGG and can belong to other species.

reaction | equation | compartment | EC | gene rule | PMID
L-Arogenate hydro-lyase (decarboxylating) | Pretyrosine + H+ => L-Phenylalanine + H2O + CO2 | cytosol | 4.2.1.51, 4.2.1.91 | ful:C4N20_13790 or ncb:C0V82_24565 or alq:C7Y71_000395 or ddn:DND132_2219 or bbay:A4V04_08065 or mgo:AFA91_22535 or abq:ABAZ39_06145 or cun:Cul210932_2191 or amyc:CU254_40170 or phh:AFB00_25825 | -
Dahpsyn-Rxn.N | H2O + Phosphoenolpyruvate + D-Erythrose4-phosphate => Phosphate + DAHP | cytosol | 2.5.1.54, 4.1.2.15 | sacg:FDZ84_20980 or amyc:CU254_10105 or amyc:CU254_09410 | -
3-Dehydroquinate-Synthase-Rxn.D | DAHP => 5-Dehydroquinate + Phosphate | cytosol | 4.2.3.4 | amyc:CU254_11430 | -
3-DEHYDROQUINATE-DEHYDRATASE-RXN | 5-Dehydroquinate <=> 3-Dehydroshikimate + H2O | cytosol | 4.2.1.10 | amyc:CU254_11435 or puv:PUV_21100 | -
Shikimate 5-Dehydrogenase | Shikimate + NADP <=> NADPH + H+ + 3-Dehydroshikimate | cytosol | 1.1.1.25, 1.1.1.282 | ptp:RCA23_c30470 or amyc:CU254_25630 or amyc:CU254_11345 or puv:PUV_21100 | -
1-(2-Carboxyphenylamino)-1-deoxy-D-ribulose-5-phosphate | 1-(2-carboxyphenylamino)-1-deoxyribulose 5-phosphate + H+ => H2O + CO2 + Indoleglycerol phosphate | cytosol | 4.1.1.48 | amyc:CU254_09330 | -
(1S,2R)-1-C-(Indol-3-Yl)Glycerol 3-Phosphate D-Glyceraldehyde-3-Phosphate-Lyase | Indoleglycerol phosphate <=> Glyceraldehyde3-phosphate + indol | cytosol | 4.1.2.8, 4.2.1.20 | now:GBF35_23300 or amyc:CU254_09335 or amyc:CU254_09340 or amyc:CU254_28295 or amyc:CU254_31720 | -
L-Serine hydro-lyase (adding indoleglycerol-phosphate) | L-Serine + indol => H2O + L-Tryptophan | cytosol | 4.2.1.122, 4.2.1.20 | now:GBF35_23300 or amyc:CU254_09335 or amyc:CU254_09340 or amyc:CU254_28295 or amyc:CU254_31720 | -
ATP:shikimate 3-phosphotransferase | ATP + Shikimate <=> ADP + H+ + 3-phosphoshikimate | cytosol | 2.7.1.71 | amyc:CU254_11425 | -
3-Phosphoshikimate 1-Carboxyvinyltransferase | 3-phosphoshikimate + Phosphoenolpyruvate => Phosphate + 5-O--1-Carboxyvinyl-3-phosphoshikimate | cytosol | 2.5.1.19 | amyc:CU254_22340 | -
Chorismate Synthase | 5-O--1-Carboxyvinyl-3-phosphoshikimate => Chorismate + Phosphate | cytosol | 4.2.3.5 | ttl:TtJL18_1174 or brv:CFK39_00005 or amyc:CU254_11420 | -
ANS | L-Glutamine + Chorismate => Pyruvate + L-Glutamate + H+ + Anthranilate | cytosol | 4.1.3.27 | amyc:CU254_09320 or sen:SACE_5354 | -
ANPRT | Anthranilate + PRPP => N-5-phosphoribosyl-anthranilate + PPi + H+ | cytosol | 2.4.2.18 | daa:AKL17_1428 or amyc:CU254_08880 or sat:SYN_02590 | -
Chorismate Pyruvate-Lyase (Amino-Accepting; Anthranilate-Forming) | NH3 + Chorismate => H2O + Pyruvate + H+ + Anthranilate | cytosol | 4.1.3.27 | amyc:CU254_09320 or sen:SACE_5354 | -
Chorismate Mutase | Chorismate => Prephenate | cytosol | 5.4.99.5 | amyc:CU254_01815 or amyc:CU254_02550 or strt:A8713_28220 | -
Prephenate Dehydratase | Prephenate + H+ => Phenylpyruvate + H2O + CO2 | cytosol | 4.2.1.51, 4.2.1.91 | ful:C4N20_13790 or ncb:C0V82_24565 or alq:C7Y71_000395 or ddn:DND132_2219 or bbay:A4V04_08065 or mgo:AFA91_22535 or abq:ABAZ39_06145 or cun:Cul210932_2191 or amyc:CU254_40170 or phh:AFB00_25825 | -
Prephenate Dehydrogenase | NAD + Prephenate => p-hydroxyphenylpyruvate + NADH + CO2 | cytosol | 1.3.1.12 | amyc:CU254_00045 | -

Genes: ful:C4N20_13790, ncb:C0V82_24565, alq:C7Y71_000395, ddn:DND132_2219, bbay:A4V04_08065, mgo:AFA91_22535, abq:ABAZ39_06145, cun:Cul210932_2191, amyc:CU254_40170, phh:AFB00_25825, amyc:CU254_11430, daa:AKL17_1428, amyc:CU254_08880, sat:SYN_02590, ttl:TtJL18_1174, brv:CFK39_00005, amyc:CU254_11420, sacg:FDZ84_20980, amyc:CU254_10105, amyc:CU254_09410, now:GBF35_23300, amyc:CU254_09335, amyc:CU254_09340, amyc:CU254_28295, amyc:CU254_31720, amyc:CU254_00045, amyc:CU254_09320, sen:SACE_5354, amyc:CU254_01815, amyc:CU254_02550, strt:A8713_28220, amyc:CU254_11435, puv:PUV_21100, amyc:CU254_22340, ptp:RCA23_c30470, amyc:CU254_25630, amyc:CU254_11345, amyc:CU254_09330, amyc:CU254_11425

Subsystem: Phenylalanine, tyrosine and tryptophan biosynthesis